One subsystem of Model Exported from COBRA Toolbox (emilpaulitz/PCM), a genome-scale metabolic model of an organism or community that the file does not name: 19 reactions and 9 genes.

1. D-Fructose-1,6-bisphosphate 1-phosphohydrolase, EC 3.1.3.11
   H2O, water + Fructose 1,6-bisphosphate -> Orthophosphate + 2 H+, proton + D-Fructose 6-phosphate  (chloroplast)
   Genes: ATZin9_3G49350

2. D-glyceraldehyde-3-phosphate:NAD+ oxidoreductase (phosphorylating) (reversible), EC 1.2.1.12
   NADH + H+, proton + 3-Phospho-D-glyceroyl phosphate -> Orthophosphate + Glyceraldehyde 3-phosphate + NAD+  (chloroplast)
   Genes: ATZin9_1G25000

3. D-glyceraldehyde-3-phosphate:NAD+ oxidoreductase (phosphorylating), EC 1.2.1.12
   Orthophosphate + Glyceraldehyde 3-phosphate + NAD+ -> NADH + H+, proton + 3-Phospho-D-glyceroyl phosphate  (chloroplast)
   Genes: ATZin9_1G25000

4. D-glyceraldehyde-3-phosphate:NAD+ oxidoreductase (phosphorylating) (reversible), EC 1.2.1.12
   NADH + H+, proton + 3-Phospho-D-glyceroyl phosphate -> Orthophosphate + Glyceraldehyde 3-phosphate + NAD+  (chloroplast)
   Genes: ATZin9_1G71100

5. D-glyceraldehyde-3-phosphate:NAD+ oxidoreductase (phosphorylating), EC 1.2.1.12
   Orthophosphate + Glyceraldehyde 3-phosphate + NAD+ -> NADH + H+, proton + 3-Phospho-D-glyceroyl phosphate  (chloroplast)
   Genes: ATZin9_1G71100

6. D-fructose-1,6-bisphosphate D-glyceraldehyde-3-phosphate-lyase (glycerone-phosphate-forming) (reversible), EC 4.1.2.13
   4 H+, proton + glycerone phosphate + Glyceraldehyde 3-phosphate -> Fructose 1,6-bisphosphate  (chloroplast)
   Genes: ATZin9_2G11410

7. D-fructose-1,6-bisphosphate D-glyceraldehyde-3-phosphate-lyase (glycerone-phosphate-forming), EC 4.1.2.13
   Fructose 1,6-bisphosphate -> 4 H+, proton + glycerone phosphate + Glyceraldehyde 3-phosphate  (chloroplast)
   Genes: ATZin9_2G11410

8. D-fructose-1,6-bisphosphate D-glyceraldehyde-3-phosphate-lyase (glycerone-phosphate-forming) (reversible), EC 4.1.2.13
   4 H+, proton + glycerone phosphate + Glyceraldehyde 3-phosphate -> Fructose 1,6-bisphosphate  (chloroplast)
   Genes: ATZin9_2G22430

9. D-fructose-1,6-bisphosphate D-glyceraldehyde-3-phosphate-lyase (glycerone-phosphate-forming), EC 4.1.2.13
   Fructose 1,6-bisphosphate -> 4 H+, proton + glycerone phosphate + Glyceraldehyde 3-phosphate  (chloroplast)
   Genes: ATZin9_2G22430

10. D-fructose-1,6-bisphosphate D-glyceraldehyde-3-phosphate-lyase (glycerone-phosphate-forming) (reversible), EC 4.1.2.13
   4 H+, proton + glycerone phosphate + Glyceraldehyde 3-phosphate -> Fructose 1,6-bisphosphate  (chloroplast)
   Genes: ATZin9_4G46240

11. D-fructose-1,6-bisphosphate D-glyceraldehyde-3-phosphate-lyase (glycerone-phosphate-forming), EC 4.1.2.13
   Fructose 1,6-bisphosphate -> 4 H+, proton + glycerone phosphate + Glyceraldehyde 3-phosphate  (chloroplast)
   Genes: ATZin9_4G46240

12. ATP:3-phospho-D-glycerate 1-phosphotransferase (reversible), EC 2.7.2.3
   Adenosine 5-diphosphate + 3-Phospho-D-glyceroyl phosphate -> Adenosine 5-triphosphate + 3-Phosphoglycerate  (chloroplast)
   Genes: ATZin9_1G50370

13. ATP:3-phospho-D-glycerate 1-phosphotransferase, EC 2.7.2.3
   Adenosine 5-triphosphate + 3-Phosphoglycerate -> Adenosine 5-diphosphate + 3-Phospho-D-glyceroyl phosphate  (chloroplast)
   Genes: ATZin9_1G50370

14. ATP:3-phospho-D-glycerate 1-phosphotransferase (reversible), EC 2.7.2.3
   Adenosine 5-diphosphate + 3-Phospho-D-glyceroyl phosphate -> Adenosine 5-triphosphate + 3-Phosphoglycerate  (chloroplast)
   Genes: ATZin9_3G21600

15. ATP:3-phospho-D-glycerate 1-phosphotransferase, EC 2.7.2.3
   Adenosine 5-triphosphate + 3-Phosphoglycerate -> Adenosine 5-diphosphate + 3-Phospho-D-glyceroyl phosphate  (chloroplast)
   Genes: ATZin9_3G21600

16. UDP-glucose:D-fructose-6-phosphate 2-alpha-D-glucosyltransferase
   UDP-Glucose + D-Fructose 6-phosphate -> Uridine diphosphate + H+, proton + Sucrose 6'-phosphate  (chloroplast)
   Note: Evidence and GPR from Uniprot or BRENDA

17. sucrose-6F-phosphate phosphohydrolase
   H2O, water + Sucrose 6'-phosphate -> Orthophosphate + 2 H+, proton + Sucrose  (chloroplast)
   Note: Evidence and GPR from Uniprot or BRENDA

18. alpha-D-Glucose 6-phosphate ketol-isomerase (reversible), EC 5.3.1.9
   D-Fructose 6-phosphate -> alpha-D-Glucose 6-phosphate  (chloroplast)
   Genes: ATZin9_4G32030

19. alpha-D-Glucose 6-phosphate ketol-isomerase, EC 5.3.1.9
   alpha-D-Glucose 6-phosphate -> D-Fructose 6-phosphate  (chloroplast)
   Genes: ATZin9_4G32030

Genes: ATZin9_3G49350, ATZin9_1G25000, ATZin9_1G71100, ATZin9_2G11410, ATZin9_2G22430, ATZin9_4G46240, ATZin9_1G50370, ATZin9_3G21600, ATZin9_4G32030

Subsystem: MetaCyc:sucrose biosynthesis I (from photosynthesis)